Roseibacterium-elongatum (paromita98/RECONSTRUCTION-OF-GENOME-SCALE-METABOLIC-MODEL): menaquinol-11 biosynthesis
Organism: Roseicyclus elongatus
3 reactions and 1 gene.

1. rxn04674, EC 2.1.1.163
   S-Adenosyl-L-methionine + Demethylphylloquinone => H+ + S-Adenosyl-homocysteine + Vitamin K1  (cytosol)
   Genes: NZ_CP004372_1_1295038_1295823

2. S-adenosylmethione:2-demthylmenaquinole methyltransferase (menaquinone 8), EC 2.1.1.163
   S-Adenosyl-L-methionine + 2-Demethylmenaquinol 8 => H+ + S-Adenosyl-homocysteine + Menaquinol 8  (cytosol)
   Genes: NZ_CP004372_1_1295038_1295823

3. RXN-9220, EC 2.1.1.163
   S-Adenosyl-L-methionine + 2-[(2E,6E,10E,14E,18E)-3,7,11,15,19,23-hexamethyltetracosa-2,6,10,14,18,22-hexaen-1-yl]naphthalene-1,4-diol => H+ + S-Adenosyl-homocysteine + Menaquinol6  (cytosol)
   Genes: NZ_CP004372_1_1295038_1295823